One subsystem of 53443.0 (lanl/friendlyNets), a genome-scale metabolic model of Blautia hydrogenotrophica: 13 reactions and 11 genes.
The model file names no subsystems; reactions are grouped by the subsystem or pathway that their identifiers have in BiGG, VMH, KEGG or MetaCyc, so a group may be only a fragment of its pathway.

1. ATP:2-amino-4-hydroxy-6-hydroxymethyl-7,8-dihydropteridine 6'-pyrophosphotransferase, EC 2.7.6.3
   6-hydroxymethyl dihydropterin + ATP => AMP + H+ + 2-Amino-4-hydroxy-6-hydroxymethyl-7-8-dihydropteridinediphosphate  (cytosol)
   Genes: WP_005950875.1

2. 2-amino-4-hydroxy-6-hydroxymethyl-7,8-dihydropteridine-diphosphate:4-aminobenzoate 2-amino-4-hydroxydihydropteridine-6-methenyltransferase, EC 2.5.1.15
   ABEE + 2-Amino-4-hydroxy-6-hydroxymethyl-7-8-dihydropteridinediphosphate => PPi + H+ + Dihydropteroate  (cytosol)
   Genes: WP_005950873.1 or WP_005950875.1

3. 2-amino-4-hydroxy-6-hydroxymethyl-7,8-dihydropteridine:4-aminobenzoate 2-amino-4-hydroxydihydropteridine-6-methenyltransferase, EC 2.5.1.15
   ABEE + 6-hydroxymethyl dihydropterin <=> H2O + Dihydropteroate  (cytosol)
   Genes: WP_005950873.1 or WP_005950875.1

4. 7,8-dihydropteroate:L-glutamate ligase (ADP-forming), EC 6.3.2.12, 6.3.2.17
   ATP + L-Glutamate + Dihydropteroate => ADP + Phosphate + H+ + Dihydrofolate  (cytosol)
   Genes: (WP_005946478.1 or WP_040350813.1) and (WP_005946478.1 or WP_040350813.1)

5. chorismate:L-glutamine aminotransferase, EC 2.6.1.85
   L-Glutamine + Chorismate <=> L-Glutamate + ADC  (cytosol)
   Genes: WP_040350661.1 or WP_021845402.1

6. Tetrahydrofolate:L-glutamate gamma-ligase (ADP-forming), EC 6.3.2.17
   ATP + L-Glutamate + Tetrahydrofolate => THF-L-glutamate + ADP + Phosphate + H+  (cytosol)
   Genes: WP_005946478.1 or WP_040350813.1

7. 4-amino-4-deoxychorismate pyruvate-lyase, EC 4.1.3.38
   ADC => Pyruvate + H+ + ABEE  (cytosol)
   Genes: WP_005949661.1

8. GTP 8,9-hydrolase, EC 3.5.4.16
   H2O + GTP => Formamidopyrimidine nucleoside triphosphate  (cytosol)
   Genes: WP_021844862.1

9. formamidopyrimidine nucleoside triphosphate amidohydrolase, EC 3.5.4.16
   Formamidopyrimidine nucleoside triphosphate + H2O <=> Formate + 2,5-Diaminopyrimidine nucleoside triphosphate + H+  (cytosol)
   Genes: WP_021844862.1

10. 2,5-Diaminopyrimidine nucleoside triphosphate mutase, EC 3.5.4.16
   2,5-Diaminopyrimidine nucleoside triphosphate <=> 2,5-Diamino-6-(5'-triphosphoryl-3',4'-trihydroxy-2'-oxopentyl)- amino-4-oxopyrimidine  (cytosol)
   Genes: WP_021844862.1

11. 2-Amino-4-hydroxy-6-(erythro-1,2,3-trihydroxypropyl) dihydropteridine triphosphate hydrolase, EC 3.5.4.16
   2,5-Diamino-6-(5'-triphosphoryl-3',4'-trihydroxy-2'-oxopentyl)- amino-4-oxopyrimidine => 7,8-Dihydroneopterin 3'-triphosphate + H2O  (cytosol)
   Genes: WP_021844862.1 or WP_005951010.1

12. 2-Amino-4-hydroxy-6-(erythro-1,2,3-trihydroxypropyl) dihydropteridine triphosphate phosphohydrolase (alkaline optimum), EC 3.1.3.1
   3 H2O + 7,8-Dihydroneopterin 3'-triphosphate => Dihydroneopterin + 3 Phosphate + 3 H+  (cytosol)
   Genes: WP_005950872.1

13. 7-aminomethyl-7-carbaguanine:NADP+ oxidoreductase, EC 1.7.1.13
   Base Q + 2 NADP <=> 7-Cyano-7-deazaguanine + 2 NADPH + 3 H+  (cytosol)
   Genes: WP_040350386.1

Subsystem: Folate biosynthesis